One subsystem of AGORA2 Streptococcus agalactiae BSU92, a genome-scale metabolic model of Streptococcus agalactiae BSU92, version 2.01: 9 reactions and 17 genes.

1. 2-Hydroxybutyrate:NAD+ Oxidoreductase, EC 1.1.1.27
   2-Hydroxybutyrate + NAD+ <-> 2-Oxobutanoate + H+ + NADH  (cytosol)
   Genes: SAG0108_RS115285 or WP_000197060.1 or QOR44_RS04470 [WP_000127487.1] or SAG0108_RS115140

2. 2-Oxobutanoate formate lyase, EC 2.3.1.54
   2-Oxobutanoate + CoA -> Formate + Propanoyl-CoA  (cytosol)
   Genes: SAG0108_RS113620 or SAG0108_RS117945

3. Phosphate acetyltransferase, EC 2.3.1.8
   phosphate + Propanoyl-CoA -> CoA + Propanoyl phosphate  (cytosol)
   Genes: WP_032455382.1 or SAG0108_RS111875

4. Propionate kinase, EC 2.7.2.1
   ADP + Propanoyl phosphate <-> ATP + Propionate  (cytosol)
   Genes: WP_000047534.1 or SAG0108_RS119045

5. S 2 Methyl 3 oxopropanoyl CoA pyruvate carboxyltransferase
   (S)-methylmalonyl-CoA(5-) + Pyruvate <-> Oxaloacetate + Propanoyl-CoA  (cytosol)
   Genes: SAG0108_RS111655 or QOR44_RS05235 [WP_001016471.1]

6. Malonyl CoA pyruvate carboxytransferase
   Malonyl-CoA + Pyruvate <-> Acetyl-CoA + Oxaloacetate  (cytosol)
   Genes: QOR44_RS05235 [WP_001016471.1] or SAG0108_RS111655

7. Acetoacetyl Coenzyme A:Acetate Coa-Transferase, EC 6.2.1.16
   Acetoacetate + ATP + CoA -> Acetoacetyl-CoA + AMP + Diphosphate  (cytosol)
   Genes: unknown gene and (QOR44_RS02590 [WP_000894050.1] or SAG0108_RS120855)

8. ATP:branched-chain-fatty-acid 1-phosphotransferase
   ATP + H+ + Isobutyrate, 2-Methylpropanoate <-> 2-Methylpropanoyl phosphate + ADP  (cytosol)
   Genes: QOR44_RS01920 [WP_000869695.1]

9. 3-Oxopropanoate:NADP+ oxidoreductase (decarboxylating, CoA-acetylating)
   CoA + 3-oxopropanoate + NADP+ <-> H+ + Malonyl-CoA + NADPH  (cytosol)
   Genes: SAG0108_RS111690 or WP_000542448.1

Genes: SAG0108_RS115285, WP_000197060.1, QOR44_RS04470, SAG0108_RS115140, QOR44_RS02590, SAG0108_RS120855, QOR44_RS01920, QOR44_RS05235, SAG0108_RS111655, SAG0108_RS111690, WP_000542448.1, SAG0108_RS113620, SAG0108_RS117945, WP_000047534.1, SAG0108_RS119045, WP_032455382.1, SAG0108_RS111875

Subsystem: Propanoate metabolism